GCA_000828055.2 (dienerlab/2026_strain_course): GDP-glucose biosynthesis
Organism: an organism or community that the file does not name
42 reactions and 6 genes.

1. ATP:D-glucose 6-phosphotransferase (rxn00216_c0), EC 2.7.1.1, 2.7.1.2
   D-Glucose + ATP => H+ + ADP + D-glucose-6-phosphate  (cytosol)
   Genes: CP010523_2_1368
   KEGG R00299; MetaNetX MNXR100612

2. alpha-D-Glucose 1-phosphate 1,6-phosphomutase (rxn00704_c0), EC 5.4.2.2
   Glucose-1-phosphate <=> D-glucose-6-phosphate  (cytosol)
   Genes: CP010523_2_1633 or CP010523_2_1637 or CP010523_2_3658
   KEGG R08639; MetaNetX MNXR102548

3. ITP:D-glucose 6-phosphotransferase (rxn00518_c0), EC 2.7.1.1, 2.7.1.2
   D-Glucose + ITP => H+ + D-glucose-6-phosphate + IDP  (cytosol)
   Genes: CP010523_2_1368
   KEGG R00725; MetaNetX MNXR105324

4. ATP:D-fructose 6-phosphotransferase (rxn00547_c0), EC 2.7.1.1, 2.7.1.2
   ATP + D-Fructose => H+ + ADP + D-fructose-6-phosphate  (cytosol)
   Genes: CP010523_2_1368 or CP010523_2_3861
   KEGG R00760; MetaNetX MNXR106668

5. ITP:D-fructose 6-phosphotransferase (rxn00635_c0), EC 2.7.1.1, 2.7.1.2
   D-Fructose + ITP => H+ + IDP + D-fructose-6-phosphate  (cytosol)
   Genes: CP010523_2_1368
   KEGG R00876; MetaNetX MNXR106729

6. D-Ribose 1,5-phosphomutase (rxn00778_c0), EC 5.4.2.2
   Ribose 1-phosphate <=> ribose-5-phosphate  (cytosol)
   Genes: CP010523_2_1633 or CP010523_2_1637 or CP010523_2_3658 or CP010523_2_4397
   MetaNetX MNXR106810

7. dATP:D-glucose 6-phosphotransferase (rxn00841_c0), EC 2.7.1.1, 2.7.1.2
   D-Glucose + dATP => H+ + D-glucose-6-phosphate + dADP  (cytosol)
   Genes: CP010523_2_1368
   KEGG R01139; MetaNetX MNXR105325

8. dATP:D-fructose 6-phosphotransferase (rxn00842_c0), EC 2.7.1.1, 2.7.1.2
   D-Fructose + dATP => H+ + D-fructose-6-phosphate + dADP  (cytosol)
   Genes: CP010523_2_1368
   KEGG R01140; MetaNetX MNXR106836

9. ATP:D-mannose 6-phosphotransferase (rxn00975_c0), EC 2.7.1.1, 2.7.1.2
   ATP + D-Mannose => H+ + ADP + D-mannose-6-phosphate  (cytosol)
   Genes: CP010523_2_1368
   KEGG R01326; MetaNetX MNXR95795

10. ITP:D-mannose 6-phosphotransferase (rxn00976_c0), EC 2.7.1.1, 2.7.1.2
   ITP + D-Mannose => H+ + IDP + D-mannose-6-phosphate  (cytosol)
   Genes: CP010523_2_1368
   KEGG R01327; MetaNetX MNXR105328

11. dATP:D-mannose 6-phosphotransferase (rxn00978_c0), EC 2.7.1.1, 2.7.1.2
   dATP + D-Mannose => H+ + D-mannose-6-phosphate + dADP  (cytosol)
   Genes: CP010523_2_1368
   KEGG R01330; MetaNetX MNXR105329

12. ATP:beta-D-glucose 6-phosphotransferase (rxn01169_c0), EC 2.7.1.1, 2.7.1.2
   beta-D-Glucose + ATP => H+ + ADP + beta-D-Glucose 6-phosphate  (cytosol)
   Genes: CP010523_2_1368
   KEGG R01600; MetaNetX MNXR107081

13. alpha-D-glucose 1,6-phosphomutase (rxn12204_c0), EC 5.4.2.2
   Glucose-1-phosphate <=> beta-D-Glucose 6-phosphate  (cytosol)
   Genes: CP010523_2_1633 or CP010523_2_1637 or CP010523_2_3658

14. ATP:D-glucosamine 6-phosphotransferase (rxn01439_c0), EC 2.7.1.1, 2.7.1.2
   ATP + GLUM => H+ + ADP + D-Glucosamine phosphate  (cytosol)
   Genes: CP010523_2_1368
   KEGG R01961; MetaNetX MNXR100613

15. ITP:D-glucosamine 6-phosphotransferase (rxn01442_c0), EC 2.7.1.1, 2.7.1.2
   ITP + GLUM => H+ + IDP + D-Glucosamine phosphate  (cytosol)
   Genes: CP010523_2_1368
   KEGG R01964; MetaNetX MNXR105330

16. dATP:D-glucosamine 6-phosphotransferase (rxn01443_c0), EC 2.7.1.1, 2.7.1.2
   dATP + GLUM => H+ + D-Glucosamine phosphate + dADP  (cytosol)
   Genes: CP010523_2_1368
   KEGG R01965; MetaNetX MNXR105331

17. ATP:D-hexose 6-phosphotransferase (rxn02042_c0), EC 2.7.1.1, 2.7.1.2
   ATP + D-Hexose => ADP + D-Hexose 6-phosphate  (cytosol)
   Genes: CP010523_2_1368
   KEGG R02848; MetaNetX MNXR107773

18. ITP:D-hexose 6-phosphotransferase (rxn02043_c0), EC 2.7.1.1, 2.7.1.2
   ITP + D-Hexose => IDP + D-Hexose 6-phosphate  (cytosol)
   Genes: CP010523_2_1368
   KEGG R02849; MetaNetX MNXR107774

19. dATP:D-hexose 6-phosphotransferase (rxn02044_c0), EC 2.7.1.1, 2.7.1.2
   dATP + D-Hexose => dADP + D-Hexose 6-phosphate  (cytosol)
   Genes: CP010523_2_1368
   KEGG R02850; MetaNetX MNXR107775

20. ATP:D-hexose 6-phosphotransferase (rxn02057_c0), EC 2.7.1.1, 2.7.1.2
   ATP + Sorbitol => H+ + ADP + Sorbitol 6-phosphate  (cytosol)
   Genes: CP010523_2_1368
   KEGG R02865; MetaNetX MNXR107786

21. ITP:D-hexose 6-phosphotransferase (rxn02059_c0), EC 2.7.1.1, 2.7.1.2
   ITP + Sorbitol => H+ + IDP + Sorbitol 6-phosphate  (cytosol)
   Genes: CP010523_2_1368
   KEGG R02867; MetaNetX MNXR107788

22. dATP:D-hexose 6-phosphotransferase (rxn02060_c0), EC 2.7.1.1, 2.7.1.2
   dATP + Sorbitol => H+ + dADP + Sorbitol 6-phosphate  (cytosol)
   Genes: CP010523_2_1368
   KEGG R02868; MetaNetX MNXR107789

23. alpha-D-Hexose 1-phosphate 1,6-phosphomutase (rxn02379_c0), EC 5.4.2.2
   alpha-D-Hexose 1-phosphate <=> alpha-D-Hexose 6-phosphate  (cytosol)
   Genes: CP010523_2_1633 or CP010523_2_1637 or CP010523_2_3658
   KEGG R03319; MetaNetX MNXR108091

24. ITP:D-glucose 6-phosphotransferase (rxn15058_c0), EC 2.7.1.1, 2.7.1.2
   ITP + ALPHA-D-GLUCOSE => H+ + IDP + 6-O-phosphonato-alpha-D-glucopyranose  (cytosol)
   Genes: CP010523_2_1368

25. ITP:D-glucose 6-phosphotransferase (rxn15059_c0), EC 2.7.1.1, 2.7.1.2
   beta-D-Glucose + ITP => H+ + IDP + beta-D-Glucose 6-phosphate  (cytosol)
   Genes: CP010523_2_1368

26. ATP:D-fructose 6-phosphotransferase (rxn15081_c0), EC 2.7.1.1, 2.7.1.2
   ATP + D-Fructose => H+ + ADP + 6-O-phosphonato-beta-D-fructofuranose  (cytosol)
   Genes: CP010523_2_1368 or CP010523_2_3861

27. ITP:D-fructose 6-phosphotransferase (rxn15084_c0), EC 2.7.1.1, 2.7.1.2
   D-Fructose + ITP => H+ + IDP + 6-O-phosphonato-beta-D-fructofuranose  (cytosol)
   Genes: CP010523_2_1368

28. D-Ribose 1,5-phosphomutase (rxn15115_c0), EC 5.4.2.2
   Ribose 1-phosphate <=> alpha-D-Ribose 5-phosphate  (cytosol)
   Genes: CP010523_2_1633 or CP010523_2_1637 or CP010523_2_3658 or CP010523_2_4397

29. dATP:D-glucose 6-phosphotransferase (rxn15148_c0), EC 2.7.1.1, 2.7.1.2
   dATP + ALPHA-D-GLUCOSE => H+ + dADP + 6-O-phosphonato-alpha-D-glucopyranose  (cytosol)
   Genes: CP010523_2_1368

30. dATP:D-glucose 6-phosphotransferase (rxn15149_c0), EC 2.7.1.1, 2.7.1.2
   beta-D-Glucose + dATP => H+ + dADP + beta-D-Glucose 6-phosphate  (cytosol)
   Genes: CP010523_2_1368

31. dATP:D-fructose 6-phosphotransferase (rxn15150_c0), EC 2.7.1.1, 2.7.1.2
   D-Fructose + dATP => H+ + dADP + 6-O-phosphonato-beta-D-fructofuranose  (cytosol)
   Genes: CP010523_2_1368

32. ATP:D-mannose 6-phosphotransferase (rxn15173_c0), EC 2.7.1.1, 2.7.1.2
   ATP + ALPHA-D-MANNOSE => H+ + ADP + D-mannose-6-phosphate  (cytosol)
   Genes: CP010523_2_1368

33. ATP:D-mannose 6-phosphotransferase (rxn15174_c0), EC 2.7.1.1, 2.7.1.2
   ATP + beta-D-Mannose => H+ + ADP + D-mannose-6-phosphate  (cytosol)
   Genes: CP010523_2_1368

34. ITP:D-mannose 6-phosphotransferase (rxn15175_c0), EC 2.7.1.1, 2.7.1.2
   ITP + ALPHA-D-MANNOSE => H+ + IDP + D-mannose-6-phosphate  (cytosol)
   Genes: CP010523_2_1368

35. ITP:D-mannose 6-phosphotransferase (rxn15176_c0), EC 2.7.1.1, 2.7.1.2
   ITP + beta-D-Mannose => H+ + IDP + D-mannose-6-phosphate  (cytosol)
   Genes: CP010523_2_1368

36. dATP:D-mannose 6-phosphotransferase (rxn15180_c0), EC 2.7.1.1, 2.7.1.2
   dATP + ALPHA-D-MANNOSE => H+ + D-mannose-6-phosphate + dADP  (cytosol)
   Genes: CP010523_2_1368

37. dATP:D-mannose 6-phosphotransferase (rxn15181_c0), EC 2.7.1.1, 2.7.1.2
   dATP + beta-D-Mannose => H+ + D-mannose-6-phosphate + dADP  (cytosol)
   Genes: CP010523_2_1368

38. ATP:alpha-D-glucose 6-phosphotransferase (rxn15249_c0), EC 2.7.1.1, 2.7.1.2
   ATP + ALPHA-D-GLUCOSE => H+ + ADP + 6-O-phosphonato-alpha-D-glucopyranose  (cytosol)
   Genes: CP010523_2_1368

39. ATP:D-glucosamine 6-phosphotransferase (rxn15284_c0), EC 2.7.1.1, 2.7.1.2
   ATP + beta-D-Glucosamine => H+ + ADP + D-Glucosamine phosphate  (cytosol)
   Genes: CP010523_2_1368

40. ITP:D-glucosamine 6-phosphotransferase (rxn15287_c0), EC 2.7.1.1, 2.7.1.2
   ITP + beta-D-Glucosamine => H+ + IDP + D-Glucosamine phosphate  (cytosol)
   Genes: CP010523_2_1368

41. dATP:D-glucosamine 6-phosphotransferase (rxn15288_c0), EC 2.7.1.1, 2.7.1.2
   dATP + beta-D-Glucosamine => H+ + D-Glucosamine phosphate + dADP  (cytosol)
   Genes: CP010523_2_1368

42. ATP:D-fructose 6-phosphotransferase (rxn15435_c0), EC 2.7.1.1, 2.7.1.2
   ATP + FRUCTOSE => H+ + ADP + 6-O-phosphonato-beta-D-fructofuranose  (cytosol)
   Genes: CP010523_2_1368 or CP010523_2_3861

Genes: CP010523_2_1368, CP010523_2_3861, CP010523_2_1633, CP010523_2_1637, CP010523_2_3658, CP010523_2_4397